SRR9275130.asm1 (Gibbons-Lab/2021_microbiome_course_data): Glycerophospholipid metabolism
Organism: an organism or community that the file does not name
102 reactions and 15 genes.
The model file names no subsystems; reactions are grouped by the subsystem or pathway that their identifiers have in BiGG, VMH, KEGG or MetaCyc, so a group may be only a fragment of its pathway.

1. 2-acyl-glycerophospho-ethanolamine acyltransferase (n-C14:0)
   2-Acyl-sn-glycero-3-phosphoethanolamine (n-C14:0) + ATP + Tetradecanoate (n-C14:0) → AMP + Phosphatidylethanolamine (ditetradecanoyl, n-C14:0) + Diphosphate  (cytosol)
   Genes: k141_168_26 or k141_199_113 or k141_34_105

2. 2-acyl-glycerophospho-ethanolamine acyltransferase (n-C16:0), EC 2.3.1.40
   2-Acyl-sn-glycero-3-phosphoethanolamine (n-C16:0) + ATP + Hexadecanoate (n-C16:0) → AMP + Phosphatidylethanolamine (dihexadecanoyl, n-C16:0) + Diphosphate  (cytosol)
   Genes: k141_168_26 or k141_199_113 or k141_34_105

3. 2-acyl-glycerophospho-ethanolamine acyltransferase (n-C18:0), EC 2.3.1.40
   2-Acyl-sn-glycero-3-phosphoethanolamine (n-C18:0) + ATP + Octadecanoate (n-C18:0) → AMP + Phosphatidylethanolamine (dioctadecanoyl, n-C18:0) + Diphosphate  (cytosol)
   Genes: k141_168_26 or k141_199_113 or k141_34_105

4. 2-acyl-glycerophospho-ethanolamine acyltransferase (n-C18:1)
   2-Acyl-sn-glycero-3-phosphoethanolamine (n-C18:1) + ATP + Octadecenoate (n-C18:1) → AMP + Phosphatidylethanolamine (dioctadec-11-enoyl, n-C18:1) + Diphosphate  (cytosol)
   Genes: k141_168_26 or k141_199_113 or k141_34_105

5. 2-acyl-glycerophospho-glycerol acyltransferase (n-C14:0)
   2-Acyl-sn-glycero-3-phosphoglycerol (n-C14:0) + ATP + Tetradecanoate (n-C14:0) → AMP + Phosphatidylglycerol (ditetradecanoyl, n-C14:0) + Diphosphate  (cytosol)
   Genes: k141_168_26 or k141_199_113 or k141_34_105

6. 2-acyl-glycerophospho-glycerol acyltransferase (n-C16:0)
   2-Acyl-sn-glycero-3-phosphoglycerol (n-C16:0) + ATP + Hexadecanoate (n-C16:0) → AMP + Phosphatidylglycerol (dihexadecanoyl, n-C16:0) + Diphosphate  (cytosol)
   Genes: k141_168_26 or k141_199_113 or k141_34_105

7. Cardiolipin synthase (n-C16:0)
   2 Phosphatidylglycerol (dihexadecanoyl, n-C16:0) ⇌ Cardiolipin (tetrahexadecanoyl, n-C16:0) + Glycerol  (cytosol)
   Genes: k141_222_44

8. 2-acyl-glycerophospho-glycerol acyltransferase (n-C18:0)
   2-Acyl-sn-glycero-3-phosphoglycerol (n-C18:0) + ATP + Octadecanoate (n-C18:0) → AMP + Phosphatidylglycerol (dioctadecanoyl, n-C18:0) + Diphosphate  (cytosol)
   Genes: k141_168_26 or k141_199_113 or k141_34_105

9. 2-acyl-glycerophospho-glycerol acyltransferase (n-C18:1)
   2-Acyl-sn-glycero-3-phosphoglycerol (n-C18:1) + ATP + Octadecenoate (n-C18:1) → AMP + Phosphatidylglycerol (dioctadec-11-enoyl, n-C18:1) + Diphosphate  (cytosol)
   Genes: k141_168_26 or k141_199_113 or k141_34_105

10. Acyl-(acyl carrier protein):phosphate acyltransferase (C12:0)
   Dodecanoyl-ACP (n-C12:0ACP) + H+ + Phosphate → Acyl carrier protein + Dodecanoly-phosphate (n-C12:0)  (cytosol)
   Genes: k141_34_83

11. Acylphosphatase (C12:0)
   Dodecanoly-phosphate (n-C12:0) + H2O → Dodecanoate (n-C12:0) + 2 H+ + Phosphate  (cytosol)

12. 2-acyl-glycerophospho-ethanolamine acyltransferase (n-C12:0)
   2-Acyl-sn-glycero-3-phosphoethanolamine (n-C12:0) + ATP + Dodecanoate (n-C12:0) → AMP + Phosphatidylethanolamine (didodecanoyl, n-C12:0) + Diphosphate  (cytosol)
   Genes: k141_168_26 or k141_199_113 or k141_34_105

13. 2-acyl-glycerophospho-glycerol acyltransferase (n-C12:0)
   2-Acyl-sn-glycero-3-phosphoglycerol (n-C12:0) + ATP + Dodecanoate (n-C12:0) → AMP + Phosphatidylglycerol (didodecanoyl, n-C12:0) + Diphosphate  (cytosol)
   Genes: k141_168_26 or k141_199_113 or k141_34_105

14. Acyl-(acyl carrier protein):phosphate acyltransferase (C14:1)
   H+ + Phosphate + Cis-tetradec-7-enoyl-[acyl-carrier protein] (n-C14:1) → Acyl carrier protein + Tetradecanoyl-phosphate (n-C14:1)  (cytosol)
   Genes: k141_34_83

15. Acylphosphatase (C14:1)
   H2O + Tetradecanoyl-phosphate (n-C14:1) → 2 H+ + Phosphate + Tetradecenoate (n-C14:1)  (cytosol)

16. 2-acyl-glycerophospho-ethanolamine acyltransferase (n-C14:1)
   2-Acyl-sn-glycero-3-phosphoethanolamine (n-C14:1) + ATP + Tetradecenoate (n-C14:1) → AMP + Phosphatidylethanolamine (ditetradec-7-enoyl, n-C14:1) + Diphosphate  (cytosol)
   Genes: k141_168_26 or k141_199_113 or k141_34_105

17. 2-acyl-glycerophospho-glycerol acyltransferase (n-C14:1)
   2-Acyl-sn-glycero-3-phosphoglycerol (n-C14:1) + ATP + Tetradecenoate (n-C14:1) → AMP + Phosphatidylglycerol (ditetradec-7-enoyl, n-C14:1) + Diphosphate  (cytosol)
   Genes: k141_168_26 or k141_199_113 or k141_34_105

18. Acyl-(acyl carrier protein):phosphate acyltransferase (C16:1)
   H+ + Cis-hexadec-9-enoyl-[acyl-carrier protein] (n-C16:1) + Phosphate → Acyl carrier protein + Hexadecanoyl-phosphate (n-C16:1)  (cytosol)
   Genes: k141_34_83

19. Acylphosphatase (C16:1)
   H2O + Hexadecanoyl-phosphate (n-C16:1) → 2 H+ + Hexadecenoate (n-C16:1) + Phosphate  (cytosol)

20. 2-acyl-glycerophospho-ethanolamine acyltransferase (n-C16:1)
   2-Acyl-sn-glycero-3-phosphoethanolamine (n-C16:1) + ATP + Hexadecenoate (n-C16:1) → AMP + Phosphatidylethanolamine (dihexadec-9enoyl, n-C16:1) + Diphosphate  (cytosol)
   Genes: k141_168_26 or k141_199_113 or k141_34_105

21. 2-acyl-glycerophospho-glycerol acyltransferase (n-C16:1)
   2-Acyl-sn-glycero-3-phosphoglycerol (n-C16:1) + ATP + Hexadecenoate (n-C16:1) → AMP + Phosphatidylglycerol (dihexadec-9-enoyl, n-C16:1) + Diphosphate  (cytosol)
   Genes: k141_168_26 or k141_199_113 or k141_34_105

22. Diacylglycerol kinase (n-C12:0)
   1,2-Diacyl-sn-glycerol (didodecanoyl, n-C12:0) + ATP → ADP + H+ + 1,2-didodecanoyl-sn-glycerol 3-phosphate  (cytosol)
   Genes: k141_202_15 or k141_82_8

23. CDP-diacylglycerol synthetase (n-C12:0), EC 2.7.7.41
   CTP + H+ + 1,2-didodecanoyl-sn-glycerol 3-phosphate → CDP-1,2-didodecanoylglycerol + Diphosphate  (cytosol)
   Genes: k141_57_1

24. Phosphatidylglycerol synthase (n-C12:0), EC 2.7.8.5
   CDP-1,2-didodecanoylglycerol + Glycerol 3-phosphate → CMP + H+ + Phosphatidylglycerophosphate (didodecanoyl, n-C12:0)  (cytosol)

25. Phosphatidylserine syntase (n-C12:0), EC 2.7.8.8
   CDP-1,2-didodecanoylglycerol + L-Serine → CMP + H+ + Phosphatidylserine (didodecanoyl, n-C12:0)  (cytosol)
   Genes: k141_321_30

26. Phosphatidylserine decarboxylase (n-C12:0), EC 4.1.1.65
   H+ + Phosphatidylserine (didodecanoyl, n-C12:0) → CO2 + Phosphatidylethanolamine (didodecanoyl, n-C12:0)  (cytosol)
   Genes: k141_321_31

27. Diacylglycerol kinase (n-C14:0)
   1,2-Diacyl-sn-glycerol (ditetradecanoyl, n-C14:0) + ATP → ADP + H+ + 1,2-ditetradecanoyl-sn-glycerol 3-phosphate  (cytosol)
   Genes: k141_202_15 or k141_82_8

28. CDP-diacylglycerol synthetase (n-C14:0), EC 2.7.7.41
   CTP + H+ + 1,2-ditetradecanoyl-sn-glycerol 3-phosphate → CDP-1,2-ditetradecanoylglycerol + Diphosphate  (cytosol)
   Genes: k141_57_1

29. Phosphatidylglycerol synthase (n-C14:0)
   CDP-1,2-ditetradecanoylglycerol + Glycerol 3-phosphate → CMP + H+ + Phosphatidylglycerophosphate (ditetradecanoyl, n-C14:0)  (cytosol)

30. Diacylglycerol kinase (n-C14:1)
   1,2-Diacyl-sn-glycerol (ditetradec-7-enoyl, n-C14:1) + ATP → ADP + H+ + 1,2-ditetradec-7-enoyl-sn-glycerol 3-phosphate  (cytosol)
   Genes: k141_202_15

31. CDP-diacylglycerol synthetase (n-C14:1), EC 2.7.7.41
   CTP + H+ + 1,2-ditetradec-7-enoyl-sn-glycerol 3-phosphate → CDP-1,2-ditetradec-7-enoylglycerol + Diphosphate  (cytosol)
   Genes: k141_57_1

32. Phosphatidylglycerol synthase (n-C14:1)
   CDP-1,2-ditetradec-7-enoylglycerol + Glycerol 3-phosphate → CMP + H+ + Phosphatidylglycerophosphate (ditetradec-7-enoyl, n-C14:1)  (cytosol)

33. Diacylglycerol kinase (n-C16:0), EC 2.7.1.107
   1,2-Diacyl-sn-glycerol (dihexadecanoyl, n-C16:0) + ATP → ADP + H+ + 1,2-dihexadecanoyl-sn-glycerol 3-phosphate  (cytosol)
   Genes: k141_202_15 or k141_82_8

34. CDP-diacylglycerol synthetase (n-C16:0), EC 2.7.7.41
   CTP + H+ + 1,2-dihexadecanoyl-sn-glycerol 3-phosphate → CDP-1,2-dihexadecanoylglycerol + Diphosphate  (cytosol)
   Genes: k141_57_1

35. Phosphatidylglycerol synthase (n-C16:0), EC 2.7.8.5
   CDP-1,2-dihexadecanoylglycerol + Glycerol 3-phosphate → CMP + H+ + Phosphatidylglycerophosphate (dihexadecanoyl, n-C16:0)  (cytosol)

36. Diacylglycerol kinase (n-C16:1)
   1,2-Diacyl-sn-glycerol (dihexadec-9-enoyl, n-C16:1) + ATP → ADP + H+ + 1,2-dihexadec-9-enoyl-sn-glycerol 3-phosphate  (cytosol)
   Genes: k141_202_15 or k141_82_8

37. CDP-diacylglycerol synthetase (n-C16:1), EC 2.7.7.41
   CTP + H+ + 1,2-dihexadec-9-enoyl-sn-glycerol 3-phosphate → CDP-1,2-dihexadec-9-enoylglycerol + Diphosphate  (cytosol)
   Genes: k141_57_1

38. Phosphatidylglycerol synthase (n-C16:1), EC 2.7.8.5
   CDP-1,2-dihexadec-9-enoylglycerol + Glycerol 3-phosphate → CMP + H+ + Phosphatidylglycerophosphate (dihexadec-9-enoyl, n-C16:1)  (cytosol)

39. Phosphatidylserine syntase (n-C16:1), EC 2.7.8.8
   CDP-1,2-dihexadec-9-enoylglycerol + L-Serine → CMP + H+ + Phosphatidylserine (dihexadec-9-enoyl, n-C16:1)  (cytosol)
   Genes: k141_321_30

40. Phosphatidylserine decarboxylase (n-C16:1), EC 4.1.1.65
   H+ + Phosphatidylserine (dihexadec-9-enoyl, n-C16:1) → CO2 + Phosphatidylethanolamine (dihexadec-9enoyl, n-C16:1)  (cytosol)
   Genes: k141_321_31

41. Diacylglycerol kinase (n-C18:0)
   1,2-Diacyl-sn-glycerol (dioctadecanoyl, n-C18:0) + ATP → ADP + H+ + 1,2-dioctadecanoyl-sn-glycerol 3-phosphate  (cytosol)
   Genes: k141_202_15 or k141_82_8

42. CDP-diacylglycerol synthetase (n-C18:0), EC 2.7.7.41
   CTP + H+ + 1,2-dioctadecanoyl-sn-glycerol 3-phosphate → CDP-1,2-dioctadecanoylglycerol + Diphosphate  (cytosol)
   Genes: k141_57_1

43. Phosphatidylglycerol synthase (n-C18:0), EC 2.7.8.5
   CDP-1,2-dioctadecanoylglycerol + Glycerol 3-phosphate → CMP + H+ + Phosphatidylglycerophosphate (dioctadecanoyl, n-C18:0)  (cytosol)

44. Diacylglycerol kinase (n-C18:1)
   1,2-Diacyl-sn-glycerol (dioctadec-11-enoyl, n-C18:1) + ATP → ADP + H+ + 1,2-dioctadec-11-enoyl-sn-glycerol 3-phosphate  (cytosol)
   Genes: k141_202_15 or k141_82_8

45. CDP-diacylglycerol synthetase (n-C18:1), EC 2.7.7.41
   CTP + H+ + 1,2-dioctadec-11-enoyl-sn-glycerol 3-phosphate → CDP-1,2-dioctadec-11-enoylglycerol + Diphosphate  (cytosol)
   Genes: k141_57_1

46. Phosphatidylglycerol synthase (n-C18:1), EC 2.7.8.5
   CDP-1,2-dioctadec-11-enoylglycerol + Glycerol 3-phosphate → CMP + H+ + Phosphatidylglycerophosphate (dioctadec-11-enoyl, n-C18:1)  (cytosol)

47. Glycerol 3 phosphate dehydrogenase  NAD, EC 1.1.1.8, 1.1.1.94
   Dihydroxyacetone phosphate + H+ + NADH ⇌ Glycerol 3-phosphate + NAD+  (cytosol)
   Genes: k141_199_5

48. Glycerol-3-phosphate acyltransferase (C12:0), EC 2.3.1.15
   Dodecanoyl-ACP (n-C12:0ACP) + Glycerol 3-phosphate → 1-dodecanoyl-sn-glycerol 3-phosphate + Acyl carrier protein  (cytosol)
   Genes: k141_34_83

49. 1-tetradecanoyl-sn-glycerol 3-phosphate O-acyltransferase (n-C12:0), EC 2.3.1.51
   1-dodecanoyl-sn-glycerol 3-phosphate + Dodecanoyl-ACP (n-C12:0ACP) → Acyl carrier protein + 1,2-didodecanoyl-sn-glycerol 3-phosphate  (cytosol)
   Genes: k141_80_32

50. Glycerol-3-phosphate acyltransferase (C14:1), EC 2.3.1.15
   Glycerol 3-phosphate + Cis-tetradec-7-enoyl-[acyl-carrier protein] (n-C14:1) → 1-tetradec-7-enoyl-sn-glycerol 3-phosphate + Acyl carrier protein  (cytosol)
   Genes: k141_34_83

51. 1-tetradec-7-enoyl-sn-glycerol 3-phosphate O-acyltransferase (n-C14:1), EC 2.3.1.51
   1-tetradec-7-enoyl-sn-glycerol 3-phosphate + Cis-tetradec-7-enoyl-[acyl-carrier protein] (n-C14:1) → Acyl carrier protein + 1,2-ditetradec-7-enoyl-sn-glycerol 3-phosphate  (cytosol)
   Genes: k141_80_32

52. Glycerol-3-phosphate acyltransferase (C16:1), EC 2.3.1.15
   Glycerol 3-phosphate + Cis-hexadec-9-enoyl-[acyl-carrier protein] (n-C16:1) → 1-hexadec-9-enoyl-sn-glycerol 3-phosphate + Acyl carrier protein  (cytosol)
   Genes: k141_34_83

53. 1-hexadec-7-enoyl-sn-glycerol 3-phosphate O-acyltransferase (n-C16:1), EC 2.3.1.51
   1-hexadec-9-enoyl-sn-glycerol 3-phosphate + Cis-hexadec-9-enoyl-[acyl-carrier protein] (n-C16:1) → Acyl carrier protein + 1,2-dihexadec-9-enoyl-sn-glycerol 3-phosphate  (cytosol)
   Genes: k141_80_32

54. Glycerophosphodiester phosphodiesterase (Glycerophosphoglycerol), EC 3.1.4.46
   Glycerophosphoglycerol + H2O → Glycerol 3-phosphate + Glycerol + H+  (cytosol)
   Genes: k141_155_4 or k141_284_21

55. Lysophospholipase L2 (2-acylglycerophosphotidate, n-C14:1), EC 3.1.1.5
   2-tetradec-7-enoyl-sn-glycerol 3-phosphate + H2O → Glycerol 3-phosphate + 2 H+ + Tetradecenoate (n-C14:1)  (cytosol)

56. Lysophospholipase L2 (2-acylglycerophosphoethanolamine, n-C16:1)
   2-Acyl-sn-glycero-3-phosphoethanolamine (n-C16:1) + H2O → Sn-Glycero-3-phosphoethanolamine + H+ + Hexadecenoate (n-C16:1)  (cytosol)

57. Glycerophosphodiester phosphodiesterase (Glycerophosphoethanolamine), EC 3.1.4.2, 3.1.4.46
   Sn-Glycero-3-phosphoethanolamine + H2O → Ethanolamine + Glycerol 3-phosphate + H+  (cytosol)
   Genes: k141_155_4 or k141_284_21

58. Phosphatidylglycerol phosphate phosphatase (periplasm, n-C14:0), EC 3.1.3.27
   H2O + Phosphatidylglycerophosphate (didodecanoyl, n-C12:0) → Phosphatidylglycerol (didodecanoyl, n-C12:0) + Phosphate  (periplasm)

59. Cardiolipin synthase (periplasmic, n-C12:0)
   2 Phosphatidylglycerol (didodecanoyl, n-C12:0) ⇌ Cardiolipin (tetradodecanoyl, n-C12:0) + Glycerol  (periplasm)
   Genes: k141_222_44 or k141_262_102

60. Cardiolipin hydrolase (periplasm, n-C12:0)
   Cardiolipin (tetradodecanoyl, n-C12:0) + H2O → H+ + 1,2-didodecanoyl-sn-glycerol 3-phosphate + Phosphatidylglycerol (didodecanoyl, n-C12:0)  (periplasm)

61. Phosphatidate phosphatase (periplasmic, n-C12:0)
   H2O + 1,2-didodecanoyl-sn-glycerol 3-phosphate → 1,2-Diacyl-sn-glycerol (didodecanoyl, n-C12:0) + Phosphate  (periplasm)

62. Phospholipase A1 (phosphatidylglycerol, n-C12:0) (periplasm)
   H2O + Phosphatidylglycerol (didodecanoyl, n-C12:0) → 2-Acyl-sn-glycero-3-phosphoglycerol (n-C12:0) + Dodecanoate (n-C12:0) + H+  (periplasm)

63. Cardiolipin synthase (periplasmic, n-C14:0)
   2 Phosphatidylglycerol (ditetradecanoyl, n-C14:0) ⇌ Cardiolipin (tetratetradecanoyl, n-C14:0) + Glycerol  (periplasm)
   Genes: k141_222_44 or k141_262_102

64. Cardiolipin hydrolase (periplasm, n-C14:0)
   Cardiolipin (tetratetradecanoyl, n-C14:0) + H2O → H+ + 1,2-ditetradecanoyl-sn-glycerol 3-phosphate + Phosphatidylglycerol (ditetradecanoyl, n-C14:0)  (periplasm)

65. Phosphatidate phosphatase (periplasmic, n-C14:0)
   H2O + 1,2-ditetradecanoyl-sn-glycerol 3-phosphate → 1,2-Diacyl-sn-glycerol (ditetradecanoyl, n-C14:0) + Phosphate  (periplasm)

66. Phospholipase A1 (phosphatidylglycerol, n-C14:0) (periplasm)
   H2O + Phosphatidylglycerol (ditetradecanoyl, n-C14:0) → 2-Acyl-sn-glycero-3-phosphoglycerol (n-C14:0) + H+ + Tetradecanoate (n-C14:0)  (periplasm)

67. Cardiolipin synthase (periplasmic, n-C14:1)
   2 Phosphatidylglycerol (ditetradec-7-enoyl, n-C14:1) ⇌ Cardiolipin (tetratetradec-7-enoyl, n-C14:1) + Glycerol  (periplasm)
   Genes: k141_222_44 or k141_262_102

68. Cardiolipin hydrolase (periplasm, n-C14:1)
   Cardiolipin (tetratetradec-7-enoyl, n-C14:1) + H2O → H+ + 1,2-ditetradec-7-enoyl-sn-glycerol 3-phosphate + Phosphatidylglycerol (ditetradec-7-enoyl, n-C14:1)  (periplasm)

69. Phosphatidate phosphatase (periplasmic, n-C14:1)
   H2O + 1,2-ditetradec-7-enoyl-sn-glycerol 3-phosphate → 1,2-Diacyl-sn-glycerol (ditetradec-7-enoyl, n-C14:1) + Phosphate  (periplasm)

70. Phospholipase A1 (phosphatidate, n-C14:1) (periplasm), EC 3.1.1.32
   H2O + 1,2-ditetradec-7-enoyl-sn-glycerol 3-phosphate → 2-tetradec-7-enoyl-sn-glycerol 3-phosphate + Tetradecenoate (n-C14:1)  (periplasm)

71. Phospholipase A1 (phosphatidylglycerol, n-C14:1) (periplasm)
   H2O + Phosphatidylglycerol (ditetradec-7-enoyl, n-C14:1) → 2-Acyl-sn-glycero-3-phosphoglycerol (n-C14:1) + H+ + Tetradecenoate (n-C14:1)  (periplasm)

72. Cardiolipin synthase (periplasmic, n-C16:0)
   2 Phosphatidylglycerol (dihexadecanoyl, n-C16:0) ⇌ Cardiolipin (tetrahexadecanoyl, n-C16:0) + Glycerol  (periplasm)
   Genes: k141_222_44 or k141_262_102

73. Cardiolipin hydrolase (periplasm, n-C16:0)
   Cardiolipin (tetrahexadecanoyl, n-C16:0) + H2O → H+ + 1,2-dihexadecanoyl-sn-glycerol 3-phosphate + Phosphatidylglycerol (dihexadecanoyl, n-C16:0)  (periplasm)

74. Phosphatidate phosphatase (periplasmic, n-C16:0), EC 3.1.3.4
   H2O + 1,2-dihexadecanoyl-sn-glycerol 3-phosphate → 1,2-Diacyl-sn-glycerol (dihexadecanoyl, n-C16:0) + Phosphate  (periplasm)

75. Phospholipase A1 (phosphatidylglycerol, n-C16:0) (periplasm)
   H2O + Phosphatidylglycerol (dihexadecanoyl, n-C16:0) → 2-Acyl-sn-glycero-3-phosphoglycerol (n-C16:0) + H+ + Hexadecanoate (n-C16:0)  (periplasm)

76. Cardiolipin synthase (periplasmic, n-C16:1)
   2 Phosphatidylglycerol (dihexadec-9-enoyl, n-C16:1) ⇌ Cardiolipin (tetrahexadec-9-enoyl, n-C16:1) + Glycerol  (periplasm)
   Genes: k141_222_44 or k141_262_102

77. Cardiolipin hydrolase (periplasm, n-C16:1)
   Cardiolipin (tetrahexadec-9-enoyl, n-C16:1) + H2O → H+ + 1,2-dihexadec-9-enoyl-sn-glycerol 3-phosphate + Phosphatidylglycerol (dihexadec-9-enoyl, n-C16:1)  (periplasm)

78. Phosphatidate phosphatase (periplasmic, n-C16:1)
   H2O + 1,2-dihexadec-9-enoyl-sn-glycerol 3-phosphate → 1,2-Diacyl-sn-glycerol (dihexadec-9-enoyl, n-C16:1) + Phosphate  (periplasm)

79. Phospholipase A1 (phosphatidylglycerol, n-C16:1) (periplasm)
   H2O + Phosphatidylglycerol (dihexadec-9-enoyl, n-C16:1) → 2-Acyl-sn-glycero-3-phosphoglycerol (n-C16:1) + H+ + Hexadecenoate (n-C16:1)  (periplasm)

80. Cardiolipin synthase (periplasmic, n-C18:0)
   2 Phosphatidylglycerol (dioctadecanoyl, n-C18:0) ⇌ Cardiolipin (tetraoctadecanoyl, n-C18:0) + Glycerol  (periplasm)
   Genes: k141_222_44 or k141_262_102

81. Cardiolipin hydrolase (periplasm, n-C18:0)
   Cardiolipin (tetraoctadecanoyl, n-C18:0) + H2O → H+ + 1,2-dioctadecanoyl-sn-glycerol 3-phosphate + Phosphatidylglycerol (dioctadecanoyl, n-C18:0)  (periplasm)

82. Phosphatidate phosphatase (periplasmic, n-C18:0)
   H2O + 1,2-dioctadecanoyl-sn-glycerol 3-phosphate → 1,2-Diacyl-sn-glycerol (dioctadecanoyl, n-C18:0) + Phosphate  (periplasm)

83. Phospholipase A1 (phosphatidylglycerol, n-C18:0) (periplasm)
   H2O + Phosphatidylglycerol (dioctadecanoyl, n-C18:0) → 2-Acyl-sn-glycero-3-phosphoglycerol (n-C18:0) + H+ + Octadecanoate (n-C18:0)  (periplasm)

84. Cardiolipin synthase (periplasmic, n-C18:1)
   2 Phosphatidylglycerol (dioctadec-11-enoyl, n-C18:1) ⇌ Cardiolipin (tetraoctadec-11-enoyl, n-C18:1) + Glycerol  (periplasm)
   Genes: k141_222_44 or k141_262_102

85. Cardiolipin hydrolase (periplasm, n-C18:1)
   Cardiolipin (tetraoctadec-11-enoyl, n-C18:1) + H2O → H+ + 1,2-dioctadec-11-enoyl-sn-glycerol 3-phosphate + Phosphatidylglycerol (dioctadec-11-enoyl, n-C18:1)  (periplasm)

86. Phosphatidate phosphatase (periplasmic, n-C18:1)
   H2O + 1,2-dioctadec-11-enoyl-sn-glycerol 3-phosphate → 1,2-Diacyl-sn-glycerol (dioctadec-11-enoyl, n-C18:1) + Phosphate  (periplasm)

87. Phospholipase A1 (phosphatidylglycerol, n-C18:1) (periplasm)
   H2O + Phosphatidylglycerol (dioctadec-11-enoyl, n-C18:1) → 2-Acyl-sn-glycero-3-phosphoglycerol (n-C18:1) + H+ + Octadecenoate (n-C18:1)  (periplasm)

88. Phosphatidylglycerol phosphate phosphatase (periplasm, n-C14:0)
   H2O + Phosphatidylglycerophosphate (ditetradecanoyl, n-C14:0) → Phosphatidylglycerol (ditetradecanoyl, n-C14:0) + Phosphate  (periplasm)

89. Phosphatidylglycerol phosphate phosphatase (periplasm, n-C14:1)
   H2O + Phosphatidylglycerophosphate (ditetradec-7-enoyl, n-C14:1) → Phosphatidylglycerol (ditetradec-7-enoyl, n-C14:1) + Phosphate  (periplasm)

90. Phosphatidylglycerol phosphate phosphatase (periplasm, n-C16:0), EC 3.1.3.27
   H2O + Phosphatidylglycerophosphate (dihexadecanoyl, n-C16:0) → Phosphatidylglycerol (dihexadecanoyl, n-C16:0) + Phosphate  (periplasm)

91. Phosphatidylglycerol phosphate phosphatase (periplasm, n-C16:1), EC 3.1.3.27
   H2O + Phosphatidylglycerophosphate (dihexadec-9-enoyl, n-C16:1) → Phosphatidylglycerol (dihexadec-9-enoyl, n-C16:1) + Phosphate  (periplasm)

92. Phosphatidylglycerol phosphate phosphatase (periplasm, n-C18:0), EC 3.1.3.27
   H2O + Phosphatidylglycerophosphate (dioctadecanoyl, n-C18:0) → Phosphatidylglycerol (dioctadecanoyl, n-C18:0) + Phosphate  (periplasm)

93. Phosphatidylglycerol phosphate phosphatase (periplasm, n-C18:1), EC 3.1.3.27
   H2O + Phosphatidylglycerophosphate (dioctadec-11-enoyl, n-C18:1) → Phosphatidylglycerol (dioctadec-11-enoyl, n-C18:1) + Phosphate  (periplasm)

94. Phospholipase A1 (phosphatidylethanolamine, n-C12:0) (periplasm)
   H2O + Phosphatidylethanolamine (didodecanoyl, n-C12:0) → 2-Acyl-sn-glycero-3-phosphoethanolamine (n-C12:0) + Dodecanoate (n-C12:0) + H+  (periplasm)

95. Phospholipase A1 (phosphatidylethanolamine, n-C14:0) (periplasm)
   H2O + Phosphatidylethanolamine (ditetradecanoyl, n-C14:0) → 2-Acyl-sn-glycero-3-phosphoethanolamine (n-C14:0) + H+ + Tetradecanoate (n-C14:0)  (periplasm)

96. Phospholipase A1 (phosphatidylethanolamine, n-C14:1) (periplasm)
   H2O + Phosphatidylethanolamine (ditetradec-7-enoyl, n-C14:1) → 2-Acyl-sn-glycero-3-phosphoethanolamine (n-C14:1) + H+ + Tetradecenoate (n-C14:1)  (periplasm)

97. Phospholipase A1 (phosphatidylethanolamine, n-C16:0) (periplasm), EC 3.1.1.32
   H2O + Phosphatidylethanolamine (dihexadecanoyl, n-C16:0) → 2-Acyl-sn-glycero-3-phosphoethanolamine (n-C16:0) + H+ + Hexadecanoate (n-C16:0)  (periplasm)

98. Phospholipase A1 (phosphatidylethanolamine, n-C16:1) (periplasm)
   H2O + Phosphatidylethanolamine (dihexadec-9enoyl, n-C16:1) → 2-Acyl-sn-glycero-3-phosphoethanolamine (n-C16:1) + H+ + Hexadecenoate (n-C16:1)  (periplasm)

99. Phospholipase A1 (phosphatidylethanolamine, n-C18:0) (periplasm), EC 3.1.1.32
   H2O + Phosphatidylethanolamine (dioctadecanoyl, n-C18:0) → 2-Acyl-sn-glycero-3-phosphoethanolamine (n-C18:0) + H+ + Octadecanoate (n-C18:0)  (periplasm)

100. Phospholipase A1 (phosphatidylethanolamine, n-C18:1) (periplasm)
   H2O + Phosphatidylethanolamine (dioctadec-11-enoyl, n-C18:1) → 2-Acyl-sn-glycero-3-phosphoethanolamine (n-C18:1) + H+ + Octadecenoate (n-C18:1)  (periplasm)

101. Phospholipase A2 (phosphatidylethanolamine, n-C12:0) (periplasm)
   H2O + Phosphatidylethanolamine (didodecanoyl, n-C12:0) → 1-Acyl-sn-glycero-3-phosphoethanolamine (n-C12:0) + Dodecanoate (n-C12:0) + H+  (periplasm)

102. Lysophospholipase L1 (2-acylglycerophosphoethanolamine, n-C12:0) (periplasm)
   1-Acyl-sn-glycero-3-phosphoethanolamine (n-C12:0) + H2O → Dodecanoate (n-C12:0) + Sn-Glycero-3-phosphoethanolamine + H+  (periplasm)

Genes: k141_168_26, k141_199_113, k141_34_105, k141_34_83, k141_80_32, k141_222_44, k141_262_102, k141_202_15, k141_82_8, k141_57_1, k141_199_5, k141_155_4, k141_284_21, k141_321_31, k141_321_30